Sulfur cycle - Roseomonas fluvialis
KEGG pathway rfl01320
Organism: Roseomonas fluvialis (Prokaryotes > Bacteria > Alphaproteobacteria > Roseomonas)
The steps and any description are KEGG's general ones. This genome's genes are matched to them by orthology.
Only part of this genome's gene assignments is listed here.
Class: Pathway map

## Assimilatory sulfate reduction, sulfate => H2S (module M00176, complete in this genome)
(1) Sulfate => Adenylyl sulfate. ATP + Sulfate <=> Diphosphate + Adenylyl sulfate (R00529, EC 2.7.7.4). Catalysed by bifunctional enzyme CysN/CysC: Rmf_17960; sulfate adenylyltransferase subunit 2: cysD (Rmf_17970).
(2) Adenylyl sulfate => 3'-Phosphoadenylyl sulfate. ATP + Adenylyl sulfate <=> ADP + 3'-Phosphoadenylyl sulfate (R00509, EC 2.7.1.25). Catalysed by bifunctional enzyme CysN/CysC: Rmf_17960.
(3) 3'-Phosphoadenylyl sulfate => Sulfite. Thioredoxin + 3'-Phosphoadenylyl sulfate <=> Thioredoxin disulfide + Sulfite + Adenosine 3',5'-bisphosphate (R02021, EC 1.8.4.8). Catalysed by phosphoadenosine phosphosulfate reductase: cysH (Rmf_04550).
(4) Sulfite => Hydrogen sulfide. Hydrogen sulfide + 6 Oxidized ferredoxin + 3 H2O <=> Sulfite + 6 Reduced ferredoxin + 6 H+ (R00859, EC 1.8.7.1). Catalysed by sulfite reductase (ferredoxin): Rmf_04710.

## Further reactions
  Thiosulfate => Sulfate. Thiosulfate + 5 H2O + 8 Ferricytochrome c <=> 2 Sulfate + 8 Ferrocytochrome c + 10 H+ (R10151). Catalysed by L-cysteine S-thiosulfotransferase: Rmf_11990; L-cysteine S-thiosulfotransferase: Rmf_11960.
  Hydrogen sulfide => Sulfur. Hydrogen sulfide + 2 Ferricytochrome c <=> Sulfur + 2 Ferrocytochrome c + 2 H+ (R09499, EC 1.8.2.3). Catalysed by sulfide dehydrogenase [flavocytochrome c] flavoprotein chain: fccB-2 (Rmf_45200); cytochrome subunit of sulfide dehydrogenase: Rmf_45190.
  Hydrogen sulfide => L-Cysteine. O-Acetyl-L-serine + Hydrogen sulfide <=> L-Cysteine + Acetate (R00897, EC 2.5.1.47). Catalysed by cysteine synthase: Rmf_04670, Rmf_11440.

## Modules complete in this genome
  Cysteine biosynthesis, serine => cysteine (M00021)
  Assimilatory sulfate reduction, sulfate => H2S (M00176)
  Sulfide oxidation, sulfide => sulfur (M00985)
